Mus musculus (SchroederLabWSU/ecMMU1868-TPS): Phosphatidylinositol phosphate metabolism
Organism: Mus musculus
80 reactions and 37 genes.

1. GlcN-acylPI mannosyltransferase, endoplasmic reticulum
   0.1 Dolichyl Phosphate D-Mannose, Human Uterine Homolog [endoplasmic_reticulum] + Glucosaminyl-Acylphosphatidylinositol [endoplasmic_reticulum] + 172.878 prot_Q8C2R7 [cytoplasm] + 99.4583 prot_Q99LV7 [cytoplasm] -> 0.1 Dolichyl Phosphate [endoplasmic_reticulum] + H+ [endoplasmic_reticulum] + Mannosyl-Glucosaminyl-Acylphosphatidylinositiol (H2) [endoplasmic_reticulum]
   Genes: Pigm and Pigx

2. H2 phosphoethanolaminyl transferase, endoplasmic reticulum
   Mannosyl-Glucosaminyl-Acylphosphatidylinositiol (H2) [endoplasmic_reticulum] + Phosphatidylethanolamine [endoplasmic_reticulum] + 12.0099 prot_A0A087WQ32 [cytoplasm] -> Diglyceride [endoplasmic_reticulum] + Phosphoethanolaminyl-Mannosyl-Glucosylaminyl-Acylphosphatidylinositol (H5) [endoplasmic_reticulum]
   Genes: Pign

3. H5 mannosyltransferase, endoplasmic reticulum
   0.1 Dolichyl Phosphate D-Mannose, Human Uterine Homolog [endoplasmic_reticulum] + Phosphoethanolaminyl-Mannosyl-Glucosylaminyl-Acylphosphatidylinositol (H5) [endoplasmic_reticulum] + 191.062 prot_Q7TPN3 [cytoplasm] -> 0.1 Dolichyl Phosphate [endoplasmic_reticulum] + H+ [endoplasmic_reticulum] + (Mannosyl),(Phosphoethanolaminyl)-Mannosyl-Glucosylaminyl-Acylphosphatidylinositol (B) [endoplasmic_reticulum]
   Genes: Pigv

4. B mannosyltransferase, endoplasmic reticulum
   0.1 Dolichyl Phosphate D-Mannose, Human Uterine Homolog [endoplasmic_reticulum] + (Mannosyl),(Phosphoethanolaminyl)-Mannosyl-Glucosylaminyl-Acylphosphatidylinositol (B) [endoplasmic_reticulum] + 219.167 prot_Q9JJQ0 [cytoplasm] -> 0.1 Dolichyl Phosphate [endoplasmic_reticulum] + H+ [endoplasmic_reticulum] + (Dimannosyl),(Phosphoethanolaminyl)-Mannosyl-Glucosylaminyl-Acylphosphatidylinositol (H6) [endoplasmic_reticulum]
   Genes: Pigb

5. H6 phosphoethanolaminyl transferase, endoplasmic reticulum
   (Dimannosyl),(Phosphoethanolaminyl)-Mannosyl-Glucosylaminyl-Acylphosphatidylinositol (H6) [endoplasmic_reticulum] + Phosphatidylethanolamine [endoplasmic_reticulum] + 12.8861 prot_A2AG36 [cytoplasm] + 2.74723 prot_O09101 [cytoplasm] -> Diglyceride [endoplasmic_reticulum] + (Phosphoethanolaminyl-Dimannosyl),(Phosphoethanolaminyl)-Mannosyl-Glucosaminyl-Acylphosphatidylinositol (H7) [endoplasmic_reticulum]
   Genes: Pigo and Pigf

6. H7 phosphoethanolaminyl transferase, endoplasmic reticulum
   (Phosphoethanolaminyl-Dimannosyl),(Phosphoethanolaminyl)-Mannosyl-Glucosaminyl-Acylphosphatidylinositol (H7) [endoplasmic_reticulum] + Phosphatidylethanolamine [endoplasmic_reticulum] + 13.1077 prot_D3Z3Y1 [cytoplasm] + 2.99871 prot_O09101 [cytoplasm] -> Diglyceride [endoplasmic_reticulum] + Gpi Heparan Sulfate [endoplasmic_reticulum]
   Genes: Pigf and Pigg

7. H8 transamidase, endoplasmic reticulum
   Gpi Heparan Sulfate [endoplasmic_reticulum] + Glycophosphatidylinositol (Gpi)-Anchored Protein Precursor [endoplasmic_reticulum] + 0.0845891 prot_E9Q4I5 [cytoplasm] + 0.708853 prot_Q3U047 [cytoplasm] + 0.668247 prot_Q3U643 [cytoplasm] + 0.539144 prot_Q8K358 [cytoplasm] + 0.486003 prot_Q9CXY9 [cytoplasm] -> {[(Prot-PE-Man),(PE)-Man],[PE]}-Man-GlcN-AcylPI [endoplasmic_reticulum] + Glycophosphatidylinositol (Gpi) Signal Sequence (C-Terminal Peptide) [endoplasmic_reticulum]
   Genes: Pigk and Gpaa1 and Pigu and Pigs and Pigt

8. Glycophosphatidylinositol (GPI) deacylase, endoplasmic reticulum
   {[(Prot-PE-Man),(PE)-Man],[PE]}-Man-GlcN-AcylPI [endoplasmic_reticulum] + H2O [endoplasmic_reticulum] + 0.0124515 prot_Q3UUQ7 [cytoplasm] -> Deacylated-Glycophosphatidylinositol (Gpi)-Anchored Protein [endoplasmic_reticulum] + H+ [endoplasmic_reticulum] + Hexadecanoate (N-C16:0) [endoplasmic_reticulum]
   Genes: Pgap1

9. H7 mannosyltransferase, endoplasmic reticulum
   0.1 Dolichyl Phosphate D-Mannose, Human Uterine Homolog [endoplasmic_reticulum] + (Phosphoethanolaminyl-Dimannosyl),(Phosphoethanolaminyl)-Mannosyl-Glucosaminyl-Acylphosphatidylinositol (H7) [endoplasmic_reticulum] + 215.427 prot_Q8BTP0 [cytoplasm] -> 0.1 Dolichyl Phosphate [endoplasmic_reticulum] + H+ [endoplasmic_reticulum] + ({[(Mannosyl),(Phosphoethanolaminyl)]-Dimannosyl},{Phosphoethanolaminyl})-Mannosyl-Glucosaminyl-Acylphosphatidylinositol (M4B) (Mem2Emgacpail Heparan Sulfate) [endoplasmic_reticulum]
   Genes: Pigz

10. M4B transamidase, endoplasmic reticulum
   ({[(Mannosyl),(Phosphoethanolaminyl)]-Dimannosyl},{Phosphoethanolaminyl})-Mannosyl-Glucosaminyl-Acylphosphatidylinositol (M4B) (Mem2Emgacpail Heparan Sulfate) [endoplasmic_reticulum] + Glycophosphatidylinositol (Gpi)-Anchored Protein Precursor [endoplasmic_reticulum] + 0.0845891 prot_E9Q4I5 [cytoplasm] + 0.708853 prot_Q3U047 [cytoplasm] + 0.668247 prot_Q3U643 [cytoplasm] + 0.539144 prot_Q8K358 [cytoplasm] + 0.486003 prot_Q9CXY9 [cytoplasm] -> Glycophosphatidylinositol (Gpi) Signal Sequence (C-Terminal Peptide) [endoplasmic_reticulum] + ({[(mannosyl),(phosphoethanolaminyl)]-dimannosyl},{phosphoethanolaminyl})-mannosyl-glucosaminyl-acylphosphatidylinositol-Protein (M4B) [endoplasmic_reticulum]
   Genes: Pigk and Pigu and Gpaa1 and Pigs and Pigt

11. H7' transamidase, endoplasmic reticulum
   (Phosphoethanolaminyl-Dimannosyl),(Phosphoethanolaminyl)-Mannosyl-Glucosaminyl-Acylphosphatidylinositol (H7) [endoplasmic_reticulum] + Glycophosphatidylinositol (Gpi)-Anchored Protein Precursor [endoplasmic_reticulum] + 0.0845891 prot_E9Q4I5 [cytoplasm] + 0.708853 prot_Q3U047 [cytoplasm] + 0.668247 prot_Q3U643 [cytoplasm] + 0.539144 prot_Q8K358 [cytoplasm] + 0.486003 prot_Q9CXY9 [cytoplasm] -> (Phosphoethanolaminyl-Dimannosyl),(Phosphoethanolaminyl)-Mannosyl-Glucosaminyl-Acylphosphatidylinositol [endoplasmic_reticulum] + Glycophosphatidylinositol (Gpi) Signal Sequence (C-Terminal Peptide) [endoplasmic_reticulum]
   Genes: Pigk and Gpaa1 and Pigu and Pigs and Pigt

12. Glycophosphatidylinositol (GPI) deacylase, endoplasmic reticulum
   (Phosphoethanolaminyl-Dimannosyl),(Phosphoethanolaminyl)-Mannosyl-Glucosaminyl-Acylphosphatidylinositol [endoplasmic_reticulum] + H2O [endoplasmic_reticulum] + 0.0124515 prot_Q3UUQ7 [cytoplasm] -> Deacylated-(Phosphoethanolaminyl-Dimannosyl),(Phosphoethanolaminyl)-Mannosyl-Glucosaminyl-Acylphosphatidylinositol [endoplasmic_reticulum] + H+ [endoplasmic_reticulum] + Hexadecanoate (N-C16:0) [endoplasmic_reticulum]
   Genes: Pgap1

13. H6 phosphoethanolaminyl transferase, endoplasmic reticulum
   (Dimannosyl),(Phosphoethanolaminyl)-Mannosyl-Glucosylaminyl-Acylphosphatidylinositol (H6) [endoplasmic_reticulum] + Phosphatidylethanolamine [endoplasmic_reticulum] + 12.8861 prot_A2AG36 [cytoplasm] + 2.74723 prot_O09101 [cytoplasm] -> Diglyceride [endoplasmic_reticulum] + (Phosphoethanolaminyl-Dimannosyl),(Phosphoethanolaminyl)-Mannosyl-Glucosaminyl-Acylphosphatidylinositol (H7) [endoplasmic_reticulum]
   Genes: Pigf and Pigo

14. H6 mannosyltransferase, endoplasmic reticulum
   0.1 Dolichyl Phosphate D-Mannose, Human Uterine Homolog [endoplasmic_reticulum] + (Dimannosyl),(Phosphoethanolaminyl)-Mannosyl-Glucosylaminyl-Acylphosphatidylinositol (H6) [endoplasmic_reticulum] + 215.427 prot_Q8BTP0 [cytoplasm] -> 0.1 Dolichyl Phosphate [endoplasmic_reticulum] + H+ [endoplasmic_reticulum] + (Trimannosyl),(Phosphoethanolaminyl)-Mannosyl-Glucosaminyl-Acylphosphatidylinositol (M4C) [endoplasmic_reticulum]
   Genes: Pigz

15. M4C phosphoethanolaminyl transferase, endoplasmic reticulum
   (Trimannosyl),(Phosphoethanolaminyl)-Mannosyl-Glucosaminyl-Acylphosphatidylinositol (M4C) [endoplasmic_reticulum] + Phosphatidylethanolamine [endoplasmic_reticulum] + 12.8861 prot_A2AG36 [cytoplasm] + 2.74723 prot_O09101 [cytoplasm] -> Diglyceride [endoplasmic_reticulum] + ({[(Mannosyl),(Phosphoethanolaminyl)]-Dimannosyl},{Phosphoethanolaminyl})-Mannosyl-Glucosaminyl-Acylphosphatidylinositol (M4B) (Mem2Emgacpail Heparan Sulfate) [endoplasmic_reticulum]
   Genes: Pigo and Pigf

16. M4C phosphoethanolaminyl transferase, endoplasmic reticulum
   (Trimannosyl),(Phosphoethanolaminyl)-Mannosyl-Glucosaminyl-Acylphosphatidylinositol (M4C) [endoplasmic_reticulum] + Phosphatidylethanolamine [endoplasmic_reticulum] + 12.8861 prot_A2AG36 [cytoplasm] + 2.74723 prot_O09101 [cytoplasm] -> Diglyceride [endoplasmic_reticulum] + ({[(Mannosyl),(Phosphoethanolaminyl)]-Dimannosyl},{Phosphoethanolaminyl})-Mannosyl-Glucosaminyl-Acylphosphatidylinositol (M4B) (Mem2Emgacpail Heparan Sulfate) [endoplasmic_reticulum]
   Genes: Pigf and Pigo

17. H2 mannosyltransferase, endoplasmic reticulum
   0.1 Dolichyl Phosphate D-Mannose, Human Uterine Homolog [endoplasmic_reticulum] + Mannosyl-Glucosaminyl-Acylphosphatidylinositiol (H2) [endoplasmic_reticulum] + 191.062 prot_Q7TPN3 [cytoplasm] -> 0.1 Dolichyl Phosphate [endoplasmic_reticulum] + H+ [endoplasmic_reticulum] + Dimannosyl-Glucosaminyl-Acylphosphatidylinositol (H3) [endoplasmic_reticulum]
   Genes: Pigv

18. H3 phosphoethanolaminyl transferase, endoplasmic reticulum
   Dimannosyl-Glucosaminyl-Acylphosphatidylinositol (H3) [endoplasmic_reticulum] + Phosphatidylethanolamine [endoplasmic_reticulum] + 12.0099 prot_A0A087WQ32 [cytoplasm] -> Diglyceride [endoplasmic_reticulum] + (Mannosyl),(Phosphoethanolaminyl)-Mannosyl-Glucosylaminyl-Acylphosphatidylinositol (B) [endoplasmic_reticulum]
   Genes: Pign

19. H3 mannosyltransferase, endoplasmic reticulum
   0.1 Dolichyl Phosphate D-Mannose, Human Uterine Homolog [endoplasmic_reticulum] + Dimannosyl-Glucosaminyl-Acylphosphatidylinositol (H3) [endoplasmic_reticulum] + 219.167 prot_Q9JJQ0 [cytoplasm] -> 0.1 Dolichyl Phosphate [endoplasmic_reticulum] + H+ [endoplasmic_reticulum] + Trimannosyl-Glucosaminyl-Acylphosphatidylinositol (H4) [endoplasmic_reticulum]
   Genes: Pigb

20. H4 phosphoethanolaminyl transferase, endoplasmic reticulum
   Trimannosyl-Glucosaminyl-Acylphosphatidylinositol (H4) [endoplasmic_reticulum] + Phosphatidylethanolamine [endoplasmic_reticulum] + 12.0099 prot_A0A087WQ32 [cytoplasm] -> Diglyceride [endoplasmic_reticulum] + (Dimannosyl),(Phosphoethanolaminyl)-Mannosyl-Glucosylaminyl-Acylphosphatidylinositol (H6) [endoplasmic_reticulum]
   Genes: Pign

21. H7' phosphoethanolaminyl transferase, endoplasmic reticulum
   (Phosphoethanolaminyl-Mannosyl),(Phosphoethanolaminyl)-Dimannosyl-Glucosaminyl-Acylphosphatidylinositol (H7) [endoplasmic_reticulum] + Phosphatidylethanolamine [endoplasmic_reticulum] + 12.0099 prot_A0A087WQ32 [cytoplasm] -> Diglyceride [endoplasmic_reticulum] + Gpi Heparan Sulfate [endoplasmic_reticulum]
   Genes: Pign

22. 1-Phosphatidylinositol-4-Phosphate 5-Kinase
   ATP [nucleus] + 1-Phosphatidyl-1D-Myo-Inositol 3-Phosphate [nucleus] + 0.910841 prot_standard [cytoplasm] -> ADP [nucleus] + H+ [nucleus] + 1-Phosphatidyl-1D-Myo-Inositol 3,5-Bisphosphate [nucleus]

23. N-acetylglucosaminylphosphatidylinositol deacetylase, EC 3.5.1.89
   6-(N-Acetyl-Alpha-D-Glucosaminyl)-1-Phosphatidyl-1D-Myo-Inositol + H2O + 0.498536 prot_Q5SX19 -> Acetate + D-Glucosaminylphosphatidylinositol  (cytoplasm)
   Genes: Pigl

24. Glucosaminylphosphatidyl inositol acetyltransferase
   D-Glucosaminylphosphatidylinositol + Palmitoyl Coenzyme A (N-C16:0 Coenzyme A) + 2.12086 prot_Q8C398 -> CoA + Glucosaminyl-Acylphosphatidylinositol  (cytoplasm)
   Genes: Pigw

25. Phosphatidylinositol-3,5-bisphosphate 3-phosphatase
   H2O + 1-Phosphatidyl-1D-Myo-Inositol 3,5-Bisphosphate + 1.23829 prot_Q80U24 -> 1-Phosphatidyl-1D-Myo-Inositol 5-Phosphate + Orthophosphate  (cytoplasm)
   Genes: Mtmr3

26. Phosphatidylinositol-3,5-bisphosphate 3-phosphatase (reversible)
   1-Phosphatidyl-1D-Myo-Inositol 5-Phosphate + Orthophosphate + 1.23829 prot_Q80U24 -> H2O + 1-Phosphatidyl-1D-Myo-Inositol 3,5-Bisphosphate  (cytoplasm)
   Genes: Mtmr3

27. Phosphatidylinositol-3,5-bisphosphate 3-phosphatase
   H2O + 1-Phosphatidyl-1D-Myo-Inositol 3,5-Bisphosphate + 0.255879 prot_B8JJF6 -> 1-Phosphatidyl-1D-Myo-Inositol 5-Phosphate + Orthophosphate  (cytoplasm)
   Genes: Mtmr2

28. Phosphatidylinositol-3,5-bisphosphate 3-phosphatase (reversible)
   1-Phosphatidyl-1D-Myo-Inositol 5-Phosphate + Orthophosphate + 0.255879 prot_B8JJF6 -> H2O + 1-Phosphatidyl-1D-Myo-Inositol 3,5-Bisphosphate  (cytoplasm)
   Genes: Mtmr2

29. Phosphatidylinositol-3-phosphate 3-phosphatase
   H2O + 1-Phosphatidyl-1D-Myo-Inositol 3-Phosphate + 0.910841 prot_standard -> 1-Phosphatidyl-1D-Myo-Inositol + Orthophosphate  (cytoplasm)

30. Phosphatidylinositol-3-phosphate 3-phosphatase (reversible)
   1-Phosphatidyl-1D-Myo-Inositol + Orthophosphate + 0.910841 prot_standard -> H2O + 1-Phosphatidyl-1D-Myo-Inositol 3-Phosphate  (cytoplasm)

31. Phosphatidylinositol N-acetylglucosaminyltransferase
   1-Phosphatidyl-1D-Myo-Inositol + 189.128 prot_A2AIH5 + 62.5417 prot_B8JK66 + 43.1667 prot_E0CXW3 + 117 prot_Q3TDK1 + 230.083 prot_Q3TF56 + 73.1875 prot_Q5M9N4 + Uridine-5'-Diphosphate-N-Acetyl-Alpha-D-Glucosamine -> 6-(N-Acetyl-Alpha-D-Glucosaminyl)-1-Phosphatidyl-1D-Myo-Inositol + H+ + Uridine Diphosphate  (cytoplasm)
   Genes: Pigc and Pigp and Pigh and Piga and Pigq and Dpm2

32. Phosphatidylinositol N-acetylglucosaminyltransferase
   1-Phosphatidyl-1D-Myo-Inositol + 189.128 prot_A2AIH5 + 62.5417 prot_B8JK66 + 43.1667 prot_E0CXW3 + 117 prot_Q3TDK1 + 230.083 prot_Q3TF56 + 73.1875 prot_Q5M9N4 + Uridine-5'-Diphosphate-N-Acetyl-Alpha-D-Glucosamine -> 6-(N-Acetyl-Alpha-D-Glucosaminyl)-1-Phosphatidyl-1D-Myo-Inositol + H+ + Uridine Diphosphate  (cytoplasm)
   Genes: Pigc and Pigp and Pigq and Pigh and Piga and Dpm2

33. Phosphatidylinositol N-acetylglucosaminyltransferase
   1-Phosphatidyl-1D-Myo-Inositol + 189.128 prot_A2AIH5 + 62.5417 prot_B8JK66 + 43.1667 prot_E0CXW3 + 117 prot_Q3TDK1 + 230.083 prot_Q3TF56 + 73.1875 prot_Q5M9N4 + Uridine-5'-Diphosphate-N-Acetyl-Alpha-D-Glucosamine -> 6-(N-Acetyl-Alpha-D-Glucosaminyl)-1-Phosphatidyl-1D-Myo-Inositol + H+ + Uridine Diphosphate  (cytoplasm)
   Genes: Pigc and Pigq and Pigp and Piga and Pigh and Dpm2

34. Phosphatidylinositol N-acetylglucosaminyltransferase
   1-Phosphatidyl-1D-Myo-Inositol + 189.128 prot_A2AIH5 + 62.5417 prot_B8JK66 + 43.1667 prot_E0CXW3 + 117 prot_Q3TDK1 + 230.083 prot_Q3TF56 + 73.1875 prot_Q5M9N4 + Uridine-5'-Diphosphate-N-Acetyl-Alpha-D-Glucosamine -> 6-(N-Acetyl-Alpha-D-Glucosaminyl)-1-Phosphatidyl-1D-Myo-Inositol + H+ + Uridine Diphosphate  (cytoplasm)
   Genes: Pigp and Pigh and Piga and Pigq and Dpm2 and Pigc

35. Phosphatidylinositol N-acetylglucosaminyltransferase
   1-Phosphatidyl-1D-Myo-Inositol + 189.128 prot_A2AIH5 + 62.5417 prot_B8JK66 + 43.1667 prot_E0CXW3 + 117 prot_Q3TDK1 + 230.083 prot_Q3TF56 + 73.1875 prot_Q5M9N4 + Uridine-5'-Diphosphate-N-Acetyl-Alpha-D-Glucosamine -> 6-(N-Acetyl-Alpha-D-Glucosaminyl)-1-Phosphatidyl-1D-Myo-Inositol + H+ + Uridine Diphosphate  (cytoplasm)
   Genes: Pigp and Pigq and Pigh and Piga and Pigc and Dpm2

36. Phosphatidylinositol N-acetylglucosaminyltransferase
   1-Phosphatidyl-1D-Myo-Inositol + 189.128 prot_A2AIH5 + 62.5417 prot_B8JK66 + 43.1667 prot_E0CXW3 + 117 prot_Q3TDK1 + 230.083 prot_Q3TF56 + 73.1875 prot_Q5M9N4 + Uridine-5'-Diphosphate-N-Acetyl-Alpha-D-Glucosamine -> 6-(N-Acetyl-Alpha-D-Glucosaminyl)-1-Phosphatidyl-1D-Myo-Inositol + H+ + Uridine Diphosphate  (cytoplasm)
   Genes: Pigp and Pigh and Piga and Pigq and Pigc and Dpm2

37. Phosphatidylinositol N-acetylglucosaminyltransferase
   1-Phosphatidyl-1D-Myo-Inositol + 189.128 prot_A2AIH5 + 62.5417 prot_B8JK66 + 43.1667 prot_E0CXW3 + 117 prot_Q3TDK1 + 230.083 prot_Q3TF56 + 73.1875 prot_Q5M9N4 + Uridine-5'-Diphosphate-N-Acetyl-Alpha-D-Glucosamine -> 6-(N-Acetyl-Alpha-D-Glucosaminyl)-1-Phosphatidyl-1D-Myo-Inositol + H+ + Uridine Diphosphate  (cytoplasm)
   Genes: Pigc and Pigp and Piga and Pigq and Pigh and Dpm2

38. Phosphatidylinositol N-acetylglucosaminyltransferase
   1-Phosphatidyl-1D-Myo-Inositol + 189.128 prot_A2AIH5 + 62.5417 prot_B8JK66 + 43.1667 prot_E0CXW3 + 117 prot_Q3TDK1 + 230.083 prot_Q3TF56 + 73.1875 prot_Q5M9N4 + Uridine-5'-Diphosphate-N-Acetyl-Alpha-D-Glucosamine -> 6-(N-Acetyl-Alpha-D-Glucosaminyl)-1-Phosphatidyl-1D-Myo-Inositol + H+ + Uridine Diphosphate  (cytoplasm)
   Genes: Pigp and Piga and Pigq and Pigh and Dpm2 and Pigc

39. Phosphatidylinositol N-acetylglucosaminyltransferase
   1-Phosphatidyl-1D-Myo-Inositol + 189.128 prot_A2AIH5 + 62.5417 prot_B8JK66 + 43.1667 prot_E0CXW3 + 117 prot_Q3TDK1 + 230.083 prot_Q3TF56 + 73.1875 prot_Q5M9N4 + Uridine-5'-Diphosphate-N-Acetyl-Alpha-D-Glucosamine -> 6-(N-Acetyl-Alpha-D-Glucosaminyl)-1-Phosphatidyl-1D-Myo-Inositol + H+ + Uridine Diphosphate  (cytoplasm)
   Genes: Pigp and Piga and Pigq and Pigh and Pigc and Dpm2

40. Phosphatidylinositol N-acetylglucosaminyltransferase
   1-Phosphatidyl-1D-Myo-Inositol + 189.128 prot_A2AIH5 + 62.5417 prot_B8JK66 + 43.1667 prot_E0CXW3 + 117 prot_Q3TDK1 + 230.083 prot_Q3TF56 + 73.1875 prot_Q5M9N4 + Uridine-5'-Diphosphate-N-Acetyl-Alpha-D-Glucosamine -> 6-(N-Acetyl-Alpha-D-Glucosaminyl)-1-Phosphatidyl-1D-Myo-Inositol + H+ + Uridine Diphosphate  (cytoplasm)
   Genes: Pigq and Pigp and Piga and Pigh and Pigc and Dpm2

41. Phosphatidylinositol N-acetylglucosaminyltransferase
   1-Phosphatidyl-1D-Myo-Inositol + 189.128 prot_A2AIH5 + 62.5417 prot_B8JK66 + 43.1667 prot_E0CXW3 + 117 prot_Q3TDK1 + 230.083 prot_Q3TF56 + 73.1875 prot_Q5M9N4 + Uridine-5'-Diphosphate-N-Acetyl-Alpha-D-Glucosamine -> 6-(N-Acetyl-Alpha-D-Glucosaminyl)-1-Phosphatidyl-1D-Myo-Inositol + H+ + Uridine Diphosphate  (cytoplasm)
   Genes: Pigp and Pigh and Pigq and Piga and Pigc and Dpm2

42. Phosphatidylinositol N-acetylglucosaminyltransferase
   1-Phosphatidyl-1D-Myo-Inositol + 189.128 prot_A2AIH5 + 62.5417 prot_B8JK66 + 43.1667 prot_E0CXW3 + 117 prot_Q3TDK1 + 230.083 prot_Q3TF56 + 73.1875 prot_Q5M9N4 + Uridine-5'-Diphosphate-N-Acetyl-Alpha-D-Glucosamine -> 6-(N-Acetyl-Alpha-D-Glucosaminyl)-1-Phosphatidyl-1D-Myo-Inositol + H+ + Uridine Diphosphate  (cytoplasm)
   Genes: Pigc and Pigp and Pigh and Pigq and Piga and Dpm2

43. Phosphatidylinositol N-acetylglucosaminyltransferase
   1-Phosphatidyl-1D-Myo-Inositol + 189.128 prot_A2AIH5 + 62.5417 prot_B8JK66 + 43.1667 prot_E0CXW3 + 117 prot_Q3TDK1 + 230.083 prot_Q3TF56 + 73.1875 prot_Q5M9N4 + Uridine-5'-Diphosphate-N-Acetyl-Alpha-D-Glucosamine -> 6-(N-Acetyl-Alpha-D-Glucosaminyl)-1-Phosphatidyl-1D-Myo-Inositol + H+ + Uridine Diphosphate  (cytoplasm)
   Genes: Pigp and Pigc and Pigq and Piga and Pigh and Dpm2

44. Phosphatidylinositol N-acetylglucosaminyltransferase
   1-Phosphatidyl-1D-Myo-Inositol + 189.128 prot_A2AIH5 + 62.5417 prot_B8JK66 + 43.1667 prot_E0CXW3 + 117 prot_Q3TDK1 + 230.083 prot_Q3TF56 + 73.1875 prot_Q5M9N4 + Uridine-5'-Diphosphate-N-Acetyl-Alpha-D-Glucosamine -> 6-(N-Acetyl-Alpha-D-Glucosaminyl)-1-Phosphatidyl-1D-Myo-Inositol + H+ + Uridine Diphosphate  (cytoplasm)
   Genes: Pigq and Pigp and Piga and Pigh and Dpm2 and Pigc

45. Phosphatidylinositol N-acetylglucosaminyltransferase
   1-Phosphatidyl-1D-Myo-Inositol + 189.128 prot_A2AIH5 + 62.5417 prot_B8JK66 + 43.1667 prot_E0CXW3 + 117 prot_Q3TDK1 + 230.083 prot_Q3TF56 + 73.1875 prot_Q5M9N4 + Uridine-5'-Diphosphate-N-Acetyl-Alpha-D-Glucosamine -> 6-(N-Acetyl-Alpha-D-Glucosaminyl)-1-Phosphatidyl-1D-Myo-Inositol + H+ + Uridine Diphosphate  (cytoplasm)
   Genes: Pigp and Pigq and Pigh and Piga and Dpm2 and Pigc

46. Phosphatidylinositol N-acetylglucosaminyltransferase
   1-Phosphatidyl-1D-Myo-Inositol + 189.128 prot_A2AIH5 + 62.5417 prot_B8JK66 + 43.1667 prot_E0CXW3 + 117 prot_Q3TDK1 + 230.083 prot_Q3TF56 + 73.1875 prot_Q5M9N4 + Uridine-5'-Diphosphate-N-Acetyl-Alpha-D-Glucosamine -> 6-(N-Acetyl-Alpha-D-Glucosaminyl)-1-Phosphatidyl-1D-Myo-Inositol + H+ + Uridine Diphosphate  (cytoplasm)
   Genes: Pigq and Pigp and Pigh and Piga and Pigc and Dpm2

47. Phosphatidylinositol N-acetylglucosaminyltransferase
   1-Phosphatidyl-1D-Myo-Inositol + 189.128 prot_A2AIH5 + 62.5417 prot_B8JK66 + 43.1667 prot_E0CXW3 + 117 prot_Q3TDK1 + 230.083 prot_Q3TF56 + 73.1875 prot_Q5M9N4 + Uridine-5'-Diphosphate-N-Acetyl-Alpha-D-Glucosamine -> 6-(N-Acetyl-Alpha-D-Glucosaminyl)-1-Phosphatidyl-1D-Myo-Inositol + H+ + Uridine Diphosphate  (cytoplasm)
   Genes: Pigp and Pigq and Piga and Pigh and Pigc and Dpm2

48. Phosphatidylinositol N-acetylglucosaminyltransferase
   1-Phosphatidyl-1D-Myo-Inositol + 189.128 prot_A2AIH5 + 62.5417 prot_B8JK66 + 43.1667 prot_E0CXW3 + 117 prot_Q3TDK1 + 230.083 prot_Q3TF56 + 73.1875 prot_Q5M9N4 + Uridine-5'-Diphosphate-N-Acetyl-Alpha-D-Glucosamine -> 6-(N-Acetyl-Alpha-D-Glucosaminyl)-1-Phosphatidyl-1D-Myo-Inositol + H+ + Uridine Diphosphate  (cytoplasm)
   Genes: Pigp and Piga and Pigh and Pigq and Dpm2 and Pigc

49. Phosphatidylinositol N-acetylglucosaminyltransferase
   1-Phosphatidyl-1D-Myo-Inositol + 189.128 prot_A2AIH5 + 62.5417 prot_B8JK66 + 43.1667 prot_E0CXW3 + 117 prot_Q3TDK1 + 230.083 prot_Q3TF56 + 73.1875 prot_Q5M9N4 + Uridine-5'-Diphosphate-N-Acetyl-Alpha-D-Glucosamine -> 6-(N-Acetyl-Alpha-D-Glucosaminyl)-1-Phosphatidyl-1D-Myo-Inositol + H+ + Uridine Diphosphate  (cytoplasm)
   Genes: Pigc and Pigp and Pigq and Piga and Pigh and Dpm2

50. Phosphatidylinositol N-acetylglucosaminyltransferase
   1-Phosphatidyl-1D-Myo-Inositol + 189.128 prot_A2AIH5 + 62.5417 prot_B8JK66 + 43.1667 prot_E0CXW3 + 117 prot_Q3TDK1 + 230.083 prot_Q3TF56 + 73.1875 prot_Q5M9N4 + Uridine-5'-Diphosphate-N-Acetyl-Alpha-D-Glucosamine -> 6-(N-Acetyl-Alpha-D-Glucosaminyl)-1-Phosphatidyl-1D-Myo-Inositol + H+ + Uridine Diphosphate  (cytoplasm)
   Genes: Pigp and Pigq and Piga and Pigh and Dpm2 and Pigc

51. Phosphatidylinositol N-acetylglucosaminyltransferase
   1-Phosphatidyl-1D-Myo-Inositol + 189.128 prot_A2AIH5 + 62.5417 prot_B8JK66 + 43.1667 prot_E0CXW3 + 117 prot_Q3TDK1 + 230.083 prot_Q3TF56 + 73.1875 prot_Q5M9N4 + Uridine-5'-Diphosphate-N-Acetyl-Alpha-D-Glucosamine -> 6-(N-Acetyl-Alpha-D-Glucosaminyl)-1-Phosphatidyl-1D-Myo-Inositol + H+ + Uridine Diphosphate  (cytoplasm)
   Genes: Pigp and Piga and Pigh and Pigq and Pigc and Dpm2

52. Phosphatidylinositol N-acetylglucosaminyltransferase
   1-Phosphatidyl-1D-Myo-Inositol + 189.128 prot_A2AIH5 + 62.5417 prot_B8JK66 + 43.1667 prot_E0CXW3 + 117 prot_Q3TDK1 + 230.083 prot_Q3TF56 + 73.1875 prot_Q5M9N4 + Uridine-5'-Diphosphate-N-Acetyl-Alpha-D-Glucosamine -> 6-(N-Acetyl-Alpha-D-Glucosaminyl)-1-Phosphatidyl-1D-Myo-Inositol + H+ + Uridine Diphosphate  (cytoplasm)
   Genes: Pigp and Pigh and Pigq and Piga and Dpm2 and Pigc

53. Phosphatidylinositol N-acetylglucosaminyltransferase
   1-Phosphatidyl-1D-Myo-Inositol + 189.128 prot_A2AIH5 + 62.5417 prot_B8JK66 + 43.1667 prot_E0CXW3 + 117 prot_Q3TDK1 + 230.083 prot_Q3TF56 + 73.1875 prot_Q5M9N4 + Uridine-5'-Diphosphate-N-Acetyl-Alpha-D-Glucosamine -> 6-(N-Acetyl-Alpha-D-Glucosaminyl)-1-Phosphatidyl-1D-Myo-Inositol + H+ + Uridine Diphosphate  (cytoplasm)
   Genes: Pigc and Pigp and Piga and Pigh and Pigq and Dpm2

54. Phospholipase D
   H2O + 1-Phosphatidyl-1D-Myo-Inositol + 1.15298 prot_Q80ZW1 -> H+ + Myo-Inositol + Phosphatidate  (cytoplasm)
   Genes: Pld2

55. Phospholipase D (reversible)
   H+ + Myo-Inositol + Phosphatidate + 1.07596 prot_Q80ZW1 -> H2O + 1-Phosphatidyl-1D-Myo-Inositol  (cytoplasm)
   Genes: Pld2

56. Phosphatidylinositol-4-phosphate 4-phosphatase, nuclear
   H2O [nucleus] + 1-Phosphatidyl-1D-Myo-Inositol 4-Phosphate [nucleus] + 0.910841 prot_standard [cytoplasm] -> 1-Phosphatidyl-1D-Myo-Inositol [nucleus] + Orthophosphate [nucleus]

57. Phosphatidylinositol-4-phosphate 4-phosphatase, nuclear (reversible)
   1-Phosphatidyl-1D-Myo-Inositol [nucleus] + Orthophosphate [nucleus] + 0.910841 prot_standard [cytoplasm] -> H2O [nucleus] + 1-Phosphatidyl-1D-Myo-Inositol 4-Phosphate [nucleus]

58. Phosphatidylinositol-3,4,5-Trisphosphate 3-Phosphatase (reversible)
   1-Phosphatidyl-1D-Myo-Inositol [nucleus] + Orthophosphate [nucleus] + 0.910841 prot_standard [cytoplasm] -> H2O [nucleus] + 1-Phosphatidyl-1D-Myo-Inositol 5-Phosphate [nucleus]

59. Phosphatidylinositol-3,4-Bisphosphate 4-Phosphatase (reversible)
   1-Phosphatidyl-1D-Myo-Inositol 5-Phosphate [nucleus] + Orthophosphate [nucleus] + 0.910841 prot_standard [cytoplasm] -> H2O [nucleus] + Phosphatidylinositol 4,5-Bisphosphate [nucleus]

60. Phosphatidylinositol-3,4-Bisphosphate 4-Phosphatase
   H2O [nucleus] + Phosphatidylinositol 4,5-Bisphosphate [nucleus] + 0.910841 prot_standard [cytoplasm] -> 1-Phosphatidyl-1D-Myo-Inositol 5-Phosphate [nucleus] + Orthophosphate [nucleus]

61. Phosphatidylinositol-3,4,5-Trisphosphate 3-Phosphatase
   H2O [nucleus] + 1-Phosphatidyl-1D-Myo-Inositol 5-Phosphate [nucleus] + 0.910841 prot_standard [cytoplasm] -> 1-Phosphatidyl-1D-Myo-Inositol [nucleus] + Orthophosphate [nucleus]

62. Phosphatidylinositol 3-Kinase
   ATP [nucleus] + 1-Phosphatidyl-1D-Myo-Inositol 5-Phosphate [nucleus] + 0.195807 prot_Q3UWW7 [cytoplasm] -> ADP [nucleus] + H+ [nucleus] + 1-Phosphatidyl-1D-Myo-Inositol 3,5-Bisphosphate [nucleus]
   Genes: Pik3c2a

63. Phosphatidylinositol 3-Kinase
   ATP [nucleus] + 1-Phosphatidyl-1D-Myo-Inositol 5-Phosphate [nucleus] + 0.791952 prot_A0A6I8MWY4 [cytoplasm] -> ADP [nucleus] + H+ [nucleus] + 1-Phosphatidyl-1D-Myo-Inositol 3,5-Bisphosphate [nucleus]
   Genes: Pik3c2b

64. Phosphatidylinositol 3-Kinase
   ATP [nucleus] + 1-Phosphatidyl-1D-Myo-Inositol 5-Phosphate [nucleus] + 1.34968 prot_Q8C1V0 [cytoplasm] -> ADP [nucleus] + H+ [nucleus] + 1-Phosphatidyl-1D-Myo-Inositol 3,5-Bisphosphate [nucleus]
   Genes: Pik3c2g

65. 1-Phosphatidylinositol-4-Phosphate 5-Kinase
   ATP [endoplasmic_reticulum] + 1-Phosphatidyl-1D-Myo-Inositol [endoplasmic_reticulum] + 653.757 prot_F6RJE8 [cytoplasm] -> ADP [endoplasmic_reticulum] + H+ [endoplasmic_reticulum] + 1-Phosphatidyl-1D-Myo-Inositol 5-Phosphate [endoplasmic_reticulum]
   Genes: Pip4k2a

66. Phosphatidylinositol-3,4,5-Trisphosphate 3-Phosphatase
   H2O [endoplasmic_reticulum] + 1-Phosphatidyl-1D-Myo-Inositol 5-Phosphate [endoplasmic_reticulum] + 0.138872 prot_A0A1B0GS38 [cytoplasm] -> 1-Phosphatidyl-1D-Myo-Inositol [endoplasmic_reticulum] + Orthophosphate [endoplasmic_reticulum]
   Genes: Tpte

67. 1-Phosphatidylinositol-4-Phosphate 5-Kinase
   ATP [endoplasmic_reticulum] + 1-Phosphatidyl-1D-Myo-Inositol [endoplasmic_reticulum] + 1251.83 prot_Q3UJ95 [cytoplasm] -> ADP [endoplasmic_reticulum] + H+ [endoplasmic_reticulum] + 1-Phosphatidyl-1D-Myo-Inositol 5-Phosphate [endoplasmic_reticulum]
   Genes: Pip4k2b

68. 1-Phosphatidylinositol-4-Phosphate 5-Kinase
   ATP [endoplasmic_reticulum] + 1-Phosphatidyl-1D-Myo-Inositol [endoplasmic_reticulum] + 1252.28 prot_Q91XU3 [cytoplasm] -> ADP [endoplasmic_reticulum] + H+ [endoplasmic_reticulum] + 1-Phosphatidyl-1D-Myo-Inositol 5-Phosphate [endoplasmic_reticulum]
   Genes: Pip4k2c

69. Phosphatidylinositol-3,4,5-Trisphosphate 3-Phosphatase (reversible)
   1-Phosphatidyl-1D-Myo-Inositol [endoplasmic_reticulum] + Orthophosphate [endoplasmic_reticulum] + 0.138872 prot_A0A1B0GS38 [cytoplasm] -> H2O [endoplasmic_reticulum] + 1-Phosphatidyl-1D-Myo-Inositol 5-Phosphate [endoplasmic_reticulum]
   Genes: Tpte

70. Phospholipase D
   H2O [endoplasmic_reticulum] + 1-Phosphatidyl-1D-Myo-Inositol [endoplasmic_reticulum] + 37.0278 prot_D6RH77 [cytoplasm] -> H+ [endoplasmic_reticulum] + Myo-Inositol [endoplasmic_reticulum] + Phosphatidate [endoplasmic_reticulum]
   Genes: Pld1

71. Phospholipase D (reversible)
   H+ [endoplasmic_reticulum] + Myo-Inositol [endoplasmic_reticulum] + Phosphatidate [endoplasmic_reticulum] + 37.0278 prot_D6RH77 [cytoplasm] -> H2O [endoplasmic_reticulum] + 1-Phosphatidyl-1D-Myo-Inositol [endoplasmic_reticulum]
   Genes: Pld1

72. Phosphatidylinositol-3,4-Bisphosphate 4-Phosphatase
   H2O [mitochondrion] + Phosphatidylinositol 4,5-Bisphosphate [mitochondrion] + 0.0245231 prot_Q148P2 [cytoplasm] -> 1-Phosphatidyl-1D-Myo-Inositol 5-Phosphate [mitochondrion] + Orthophosphate [mitochondrion]
   Genes: Oxsm

73. Phosphatidylinositol-3,4-Bisphosphate 4-Phosphatase (reversible)
   1-Phosphatidyl-1D-Myo-Inositol 5-Phosphate [mitochondrion] + Orthophosphate [mitochondrion] + 0.0245231 prot_Q148P2 [cytoplasm] -> H2O [mitochondrion] + Phosphatidylinositol 4,5-Bisphosphate [mitochondrion]
   Genes: Oxsm

74. 1-Phosphatidylinositol 4-Kinase
   1-Phosphatidyl-1D-Myo-Inositol 5-Phosphate [mitochondrion] + ATP [mitochondrion] + 23.2005 prot_A0A140T8I9 [cytoplasm] -> ADP [mitochondrion] + H+ [mitochondrion] + Phosphatidylinositol 4,5-Bisphosphate [mitochondrion]
   Genes: Pi4ka

75. 1-Phosphatidylinositol 4-Kinase
   1-Phosphatidyl-1D-Myo-Inositol 5-Phosphate [mitochondrion] + ATP [mitochondrion] + 1.86613 prot_Q6PB48 [cytoplasm] -> ADP [mitochondrion] + H+ [mitochondrion] + Phosphatidylinositol 4,5-Bisphosphate [mitochondrion]
   Genes: Pi4kb

76. 1-Phosphatidylinositol-4-Phosphate 5-Kinase
   ATP [endoplasmic_reticulum] + 1-Phosphatidyl-1D-Myo-Inositol 3,5-Bisphosphate [endoplasmic_reticulum] + 653.757 prot_F6RJE8 [cytoplasm] -> ADP [endoplasmic_reticulum] + H+ [endoplasmic_reticulum] + 1-Phosphatidyl-1D-Myo-Inositol 3,4,5-Trisphosphate [endoplasmic_reticulum]
   Genes: Pip4k2a

77. Phosphatidylinositol-3,4,5-Trisphosphate 3-Phosphatase
   H2O [endoplasmic_reticulum] + 1-Phosphatidyl-1D-Myo-Inositol 3,4,5-Trisphosphate [endoplasmic_reticulum] + 0.00570986 prot_A0A1B0GS38 [cytoplasm] -> 1-Phosphatidyl-1D-Myo-Inositol 3,5-Bisphosphate [endoplasmic_reticulum] + Orthophosphate [endoplasmic_reticulum]
   Genes: Tpte

78. 1-Phosphatidylinositol-4-Phosphate 5-Kinase
   ATP [endoplasmic_reticulum] + 1-Phosphatidyl-1D-Myo-Inositol 3,5-Bisphosphate [endoplasmic_reticulum] + 1251.83 prot_Q3UJ95 [cytoplasm] -> ADP [endoplasmic_reticulum] + H+ [endoplasmic_reticulum] + 1-Phosphatidyl-1D-Myo-Inositol 3,4,5-Trisphosphate [endoplasmic_reticulum]
   Genes: Pip4k2b

79. 1-Phosphatidylinositol-4-Phosphate 5-Kinase
   ATP [endoplasmic_reticulum] + 1-Phosphatidyl-1D-Myo-Inositol 3,5-Bisphosphate [endoplasmic_reticulum] + 1252.28 prot_Q91XU3 [cytoplasm] -> ADP [endoplasmic_reticulum] + H+ [endoplasmic_reticulum] + 1-Phosphatidyl-1D-Myo-Inositol 3,4,5-Trisphosphate [endoplasmic_reticulum]
   Genes: Pip4k2c

80. Phosphatidylinositol-3,4,5-Trisphosphate 3-Phosphatase (reversible)
   1-Phosphatidyl-1D-Myo-Inositol 3,5-Bisphosphate [endoplasmic_reticulum] + Orthophosphate [endoplasmic_reticulum] + 0.138872 prot_A0A1B0GS38 [cytoplasm] -> H2O [endoplasmic_reticulum] + 1-Phosphatidyl-1D-Myo-Inositol 3,4,5-Trisphosphate [endoplasmic_reticulum]
   Genes: Tpte